Terpenoid backbone biosynthesis in an organism or community that the file does not name
Subsystem of iCyp752 (Fxe/biomodels), a genome-scale metabolic model of an organism or community that the file does not name. It holds 14 reactions and 9 genes.
The model file names no subsystems; reactions are grouped by the subsystem or pathway that their identifiers have in BiGG, VMH, KEGG or MetaCyc, so a group may be only a fragment of its pathway.

1. CTP: 2-C-Methyl-D-erythritol 4-phosphate cytidylyltransferase (rxn03907), EC 2.7.7.60
   H+ + CTP + 2-C-methyl-D-erythritol4-phosphate => PPi + 4--cytidine5-diphospho-2-C-methyl-D-erythritol  (cytosol)
   Genes: PCC8801_4295

2. ATP: 4-(Cytidine 5'-diphospho)-2-C-methyl-D-erythritol (rxn03908), EC 2.7.1.148
   ATP + 4--cytidine5-diphospho-2-C-methyl-D-erythritol => ADP + 2-phospho-4--cytidine5-diphospho-2-C-methyl-D-erythritol  (cytosol)
   Genes: PCC8801_1003

3. 2-Phospho-4-(cytidine 5'-diphospho)-2-C-methyl-D-erythritol (rxn03910), EC 4.6.1.12
   2-phospho-4--cytidine5-diphospho-2-C-methyl-D-erythritol => CMP + 2-C-methyl-D-erythritol2-4-cyclodiphosphate  (cytosol)
   Genes: PCC8801_3172

4. 1-Deoxy-D-xylulose-5-phosphate isomeroreductase (rxn03958), EC 1.1.1.267
   NADP + 2-C-methyl-D-erythritol4-phosphate <=> H+ + NADPH + 1-deoxy-D-xylulose5-phosphate  (cytosol)
   Genes: PCC8801_2698

5. dimethyallyl diphosphate:NADP+ oxidoreductase (rxn04996), EC 1.17.1.2
   H+ + NADPH + 1-Hydroxy-2-methyl-2-butenyl 4-diphosphate => H2O + NADP + DMAPP  (cytosol)
   Genes: PCC8801_2610

6. Isopentenyl-diphosphate delta3-delta2-isomerase (rxn00830), EC 5.3.3.2
   Isopentenyldiphosphate <=> DMAPP  (cytosol)
   Genes: PCC8801_4020

7. Dimethylallyl-diphosphate:isopentenyl-diphosphate (rxn01213), EC 2.5.1.1
   Isopentenyldiphosphate + DMAPP => PPi + Geranyldiphosphate  (cytosol)
   Genes: PCC8801_0156

8. Geranyl-diphosphate:isopentenyl-diphosphate geranyltrans-transferase (rxn01466), EC 2.5.1.10
   Geranyldiphosphate + Isopentenyldiphosphate => PPi + Farnesyldiphosphate  (cytosol)
   Genes: PCC8801_0156

9. trans,trans-Farnesyl-diphosphate:isopentenyl-diphosphate (rxn01486), EC 2.5.1.29
   Isopentenyldiphosphate + Farnesyldiphosphate => PPi + Geranylgeranyl diphosphate  (cytosol)
   Genes: PCC8801_0156

10. Geranylgeranyl reductase (rxn01487), EC 1.3.1.83
   3 H+ + 3 NADPH + Geranylgeranyl diphosphate => 3 NADP + Phytyl diphosphate  (cytosol)
   Genes: PCC8801_0178

11. 1-hydroxy-2-methyl-2-(E)-butenyl 4-diphosphate reductase (ipdp) (NADP) (rxn04113), EC 1.17.1.2
   H+ + NADPH + 1-Hydroxy-2-methyl-2-butenyl 4-diphosphate => H2O + NADP + Isopentenyldiphosphate  (cytosol)
   Genes: PCC8801_2610

12. di-trans,poly-cis-Decaprenyl-diphosphate:isopentenyl-diphosphate (rxn04308), EC 2.5.1.31
   7 Isopentenyldiphosphate + trans,trans,cis-Geranylgeranyl diphosphate => 7 PPi + Bactoprenyl diphosphate  (cytosol)
   Genes: PCC8801_0128

13. 1-hydroxy-2-methyl-2-(E)-butenyl 4-diphosphate reductase (dmpp) (rxn08352), EC 1.17.1.2
   NADH + H+ + 1-Hydroxy-2-methyl-2-butenyl 4-diphosphate => H2O + NAD + DMAPP  (cytosol)
   Genes: PCC8801_2610

14. 1-hydroxy-2-methyl-2-(E)-butenyl 4-diphosphate reductase (ipdp) (rxn08756), EC 1.17.1.2
   NADH + H+ + 1-Hydroxy-2-methyl-2-butenyl 4-diphosphate => H2O + NAD + Isopentenyldiphosphate  (cytosol)
   Genes: PCC8801_2610